Propanoate metabolism in Lacticaseibacillus rhamnosus
Subsystem of Lactobacillus rhamnosus CRL1505 (Tjmoutinho/Lactobacillus), a genome-scale metabolic model of Lacticaseibacillus rhamnosus. It holds 8 reactions and 12 genes.
The model file names no subsystems; reactions are grouped by the subsystem or pathway that their identifiers have in BiGG, VMH, KEGG or MetaCyc, so a group may be only a fragment of its pathway.

1. (S)-2-Methyl-3-oxopropanoyl-CoA:pyruvate carboxyltransferase (rxn00678_c), EC 2.1.3.1
   Pyruvate + D-methylmalonyl-CoA <=> Oxaloacetate + Propionyl-CoA  (cytosol)
   Genes: 1286405_._4_._peg_._602

2. Malonyl-CoA:pyruvate carboxytransferase (rxn00258_c), EC 2.1.3.1
   Pyruvate + Malonyl-CoA <=> Acetyl-CoA + Oxaloacetate  (cytosol)
   Genes: 1286405_._4_._peg_._602

3. propanoyl-CoA:formate C-propanoyltransferase (rxn04794_c), EC 2.3.1.-, 2.3.1.54
   CoA + 2-Oxobutyrate <=> Formate + Propionyl-CoA  (cytosol)
   Genes: 1286405_._4_._peg_._3317 or 1286405_._4_._peg_._562

4. propanoyl-CoA:phosphate propanoyltransferase (rxn00670_c), EC 2.3.1.-, 2.3.1.222, 2.3.1.8
   Phosphate + Propionyl-CoA <=> CoA + Propionyl phosphate  (cytosol)
   Genes: 1286405_._4_._peg_._132

5. ATP:propanoate phosphotransferase (rxn00985_c), EC 2.7.2.1, 2.7.2.15
   ATP + Propionate <=> ADP + Propionyl phosphate  (cytosol)
   Genes: 1286405_._4_._peg_._1290 or 1286405_._4_._peg_._2230

6. 3-oxopropanoate:NADP+ oxidoreductase (CoA-malonylating) (rxn00532_c), EC 1.2.1.-, 1.2.1.18, 1.2.1.75
   NADP + CoA + 3-Oxopropanoate <=> NADPH + H+ + Malonyl-CoA  (cytosol)
   Genes: 1286405_._4_._peg_._2157

7. (S)-Methylmalonyl-CoA hydrolase (rxn01995_c), EC 3.1.2.17
   H2O + D-methylmalonyl-CoA <=> CoA + H+ + Methylmalonate  (cytosol)
   Genes: 1286405_._4_._peg_._1101

8. 2-Hydroxybutyrate:NAD+ oxidoreductase (rxn00741_c), EC 1.1.1.27
   NAD + 2-Hydroxybutyrate <=> NADH + H+ + 2-Oxobutyrate  (cytosol)
   Genes: 1286405_._4_._peg_._1641 or 1286405_._4_._peg_._1716 or 1286405_._4_._peg_._2649 or 1286405_._4_._peg_._447